Galactose metabolism in Klebsiella pneumoniae subsp. pneumoniae HS11286
Subsystem of KBase model GCF_000240185.1, a genome-scale metabolic model of Klebsiella pneumoniae subsp. pneumoniae HS11286. It holds 14 reactions and 16 genes.
The model file names no subsystems; reactions are grouped by the subsystem or pathway that their identifiers have in BiGG, VMH, KEGG or MetaCyc, so a group may be only a fragment of its pathway.

1. D-Galactonate hydro-lyase, EC 4.2.1.6
   D-Galactonate → H2O + 2-Dehydro-3-deoxy-D-galactonate  (cytosol)
   Genes: KPHS_52680

2. ATP:2-dehydro-3-deoxy-galactonokinase, EC 2.7.1.178, 2.7.1.58
   ATP + 2-Dehydro-3-deoxy-D-galactonate ⇌ ADP + H+ + 2-Dehydro-3-deoxy-D-galactonate 6-phosphate  (cytosol)
   Genes: KPHS_52700 and KPHS_06460

3. 2-dehydro-3-deoxy-D-galactonate-6-phosphate D-glyceraldehyde-3-phosphate-lyase (pyruvate-forming), EC 4.1.2.21, 4.1.2.55
   2-Dehydro-3-deoxy-D-galactonate 6-phosphate ⇌ Pyruvate + Glyceraldehyde3-phosphate  (cytosol)
   Genes: KPHS_06470 and KPHS_52690

4. D-tagatose 1,6-bisphosphate D-glyceraldehyde-3-phosphate-lyase (glycerone-phosphate-forming), EC 4.1.2.40
   D-Tagatose 1,6-biphosphate ⇌ Glycerone-phosphate + Glyceraldehyde3-phosphate  (cytosol)
   Genes: KPHS_00470

5. UDPglucose 4-epimerase, EC 5.1.3.2
   UDP-glucose ⇌ UDP-galactose  (cytosol)
   Genes: KPHS_15950

6. UDP-D-galactopyranose furanomutase, EC 5.4.99.9
   UDP-galactose ⇌ UDP-D-galacto-1,4-furanose  (cytosol)
   Genes: KPHS_35470

7. UTP:alpha-D-galactose-1-phosphate uridylyltransferase, EC 2.7.7.10
   UTP + D-Galactose 1-phosphate ⇌ PPi + UDP-galactose  (cytosol)
   Genes: KPHS_15940

8. Galactitol-1-phosphate:NAD oxidoreductase, EC 1.1.1.-, 1.1.1.251
   NAD + Galactitol 1-phosphate ⇌ NADH + H+ + D-Tagatose 6-phosphate  (cytosol)
   Genes: KPHS_46880

9. ATP:D-tagatose-6-phosphate 1-phosphotransferase, EC 2.7.1.11, 2.7.1.144, 2.7.1.56
   ATP + D-Tagatose 6-phosphate ⇌ ADP + H+ + D-Tagatose 1,6-biphosphate  (cytosol)
   Genes: KPHS_36640 or (KPHS_00440 and KPHS_00750)

10. a-galactosidase (stachyose), EC 3.2.1.22
   H2O + Stachyose → Galactose + Melitose  (cytosol)
   Genes: KPHS_03480 and KPHS_00550

11. melibiose galactohydrolase, EC 3.2.1.22
   H2O + Melibiose ⇌ D-Glucose + Galactose  (cytosol)
   Genes: KPHS_03480 and KPHS_00550

12. ATP:D-galactose 1-phosphotransferase, EC 2.7.1.6
   ATP + Galactose ⇌ ADP + H+ + D-Galactose 1-phosphate  (cytosol)
   Genes: KPHS_15930

13. Raffinose galactohydrolase, EC 3.2.1.22
   H2O + Melitose → Sucrose + Galactose  (cytosol)
   Genes: KPHS_03480 and KPHS_00550

14. rxn03838, EC 3.2.1.22
   H2O + Manninotriose → Galactose + Melibiose  (cytosol)
   Genes: KPHS_03480 and KPHS_00550